Organism: Saccharomyces cerevisiae
Category: Metabolic

Description
The biosynthesis of cardiolipin (CL) begins in the endoplasmic reticulum. Glycerone phosphate interacts with an NADPH resulting in the release of NADP and glycerol 3-phosphate. Glycerol 3-phosphate reacts with glycerol-3-phosphate O-acyltransferase resulting in the release of 1-acyl-sn-glycerol 3-phosphate (lysophosphatidic acid or LysoPA). The resulting compound reacts with an acyl-CoA via lysophosphatidate acyltransferase, resulting in the release of a phosphatidic acid (PA or 1,2-diacyl-sn-glycerol 3-phosphate). Phosphatidic acid is transported to the mitochondrial outer membrane. Once in, it gets transported into the mitochondrial inner membrane. The phosphatidic acid reacts with cytidine triphosphate through a phosphatidate cytidyltransferase resulting in the release of a CDP-diacylglycerol (CDP-DG). The resulting compound reacts with a glycerol 3-phosphate through a CDP-diacylglycerol-glycerol-3-phosphate 3-phosphatidyltransferase resulting in the release of cytidine monophosphate and phosphatidylglycerophosphate (PGP). PGP reacts with phosphatidylglycerophosphatase GEP4 resulting in the release of phosphatidylglycerol (PG). PG reacts with a CDP-DG through a cardiolipin synthase resulting in the release of CL and cytidine monophosphate. Cardiolipin remodelling begins with the removal of an acyl chain to form 1-monolysocardiolipin (1-MLCL) via the lipase Cld1p. This is followed by the enzyme Taz1p transferring an acyl chain from a phospholipid (e.g. phosphatidylcholine) to reform cardiolipin.

Steps
1. Hydrogen Ion + Glycerone phosphate + NADPH => NADP + Glycerol 3-phosphate
2. (2E)-Hexadecenoyl-CoA + Glycerol 3-phosphate => Coenzyme A + 1-palmitoylglycerol 3-phosphate; catalyst: Glycerol-3-phosphate O-acyltransferase (GPT2, SCT1)
3. Palmityl-CoA + 1-palmitoylglycerol 3-phosphate => Coenzyme A + PA(14:1(9Z)/16:0); catalyst: oleoyl-CoA: lysophosphatidate acyltransferase (LOA1, ALE1, TGL4, SLC1, TGL5)
4. Transport: PA(14:1(9Z)/16:0) [Mitochondrial Outer Membrane] => PA(14:1(9Z)/16:0) [Inner Membrane]; transporter: Ups1/Mdm35p heterodimer (UPS1, MDM35)
5. Transport: PA(14:1(9Z)/16:0) [Endoplasmic Reticulum] => PA(14:1(9Z)/16:0) [Mitochondrial Outer Membrane]; transporter: ERMES COMPLEX (MMM1, MDM12, MDM10, MDM34)
6. Cytidine triphosphate + Hydrogen Ion + PA(14:1(9Z)/16:0) => Pyrophosphate + CDP-DG(14:1(9Z)/16:0); catalyst: Phosphatidate cytidylyltransferase (CDS1, TAM41); EC 2.7.7.41
7. CDP-DG(14:1(9Z)/16:0) + Glycerol 3-phosphate => Cytidine monophosphate + PGP(14:1(9Z)/16:0) + Hydrogen Ion; catalyst: CDP-diacylglycerol--glycerol-3-phosphate 3-phosphatidyltransferase (PGS1); EC 2.7.8.5
8. Water + PGP(14:1(9Z)/16:0) => PG(14:1(9Z)/16:0) + Phosphate; catalyst: Phosphatidylglycerophosphatase GEP4, mitochondrial (GEP4); EC 3.1.3.27
9. CDP-DG(18:1(11Z)/22:0) + PG(14:1(9Z)/16:0) => Cytidine monophosphate + CL(14:1(9Z)/16:0/18:1(11Z)/22:0) + Hydrogen Ion; catalyst: Cardiolipin synthase (CMP-forming) (CRD1); EC 2.7.8.41
10. CL(14:1(9Z)/16:0/18:1(11Z)/22:0) => CL(14:1(9Z)/16:0/18:1(11Z)/22:0) (the change is not specified)
11. CL(14:1(9Z)/16:0/18:1(11Z)/22:0) => 1-MLCL(0:0/16:0/16:0/16:0); catalyst: lipase Cldp1 (CENPK1137D_3078)
12. 1-MLCL(0:0/16:0/16:0/16:0) => 2-MLCL(16:0/16:0/16:0/0:0)
13. 2-MLCL(16:0/16:0/16:0/0:0) => 2-MLCL(16:0/16:0/16:0/0:0) (the change is not specified)
14. 2-MLCL(16:0/16:0/16:0/0:0) => CL(14:1(9Z)/16:0/18:1(11Z)/22:0); catalyst: transacylase Taz1p (CENPK1137D_1833)

Proteins
Glycerol-3-phosphate O-acyltransferase 2 (GPT2, P36148); Glycerol-3-phosphate O-acyltransferase 1 (SCT1, P32784); acyl-CoA:lyso-phospholipid acyltransferase (ALE1, Q08548); Probable 1-acyl-sn-glycerol-3-phosphate acyltransferase (SLC1, P33333); Lipase 4 (TGL4, P36165); Lysophosphatidic acid:oleoyl-CoA acyltransferase 1 (LOA1, Q06508); Lipase 5 (TGL5, Q12043); CDP-diacylglycerol--glycerol-3-phosphate 3-phosphatidyltransferase (PGS1, P25578); Phosphatidate cytidylyltransferase, mitochondrial (TAM41, P53230); Phosphatidylglycerophosphatase GEP4, mitochondrial (GEP4, P38812); Protein UPS1, mitochondrial (UPS1, Q05776); Mitochondrial distribution and morphology protein 34 (MDM34, P53083); Phosphatidate cytidylyltransferase (CDS1, P38221); Mitochondrial distribution and morphology protein 35 (MDM35, O60200); Maintenance of mitochondrial morphology protein 1 (MMM1, P41800); Mitochondrial distribution and morphology protein 10 (MDM10, P18409); Mitochondrial distribution and morphology protein 12 (MDM12, Q92328); Cardiolipin synthase (CMP-forming) (CRD1, Q07560); lipase Cldp1 (CENPK1137D_3078, N1P9W4); transacylase Taz1p (CENPK1137D_1833, N1NWI7)

Metabolites
(2E)-Hexadecenoyl-CoA; 1-MLCL(0:0/16:0/16:0/16:0); 1-palmitoylglycerol 3-phosphate; 2-MLCL(16:0/16:0/16:0/0:0); CDP-DG(14:1(9Z)/16:0); CDP-DG(18:1(11Z)/22:0); CL(14:1(9Z)/16:0/18:1(11Z)/22:0); Coenzyme A; Cytidine monophosphate; Cytidine triphosphate; Glycerol 3-phosphate; Glycerone phosphate; Hydrogen Ion; NADP; NADPH; PA(14:1(9Z)/16:0); PG(14:1(9Z)/16:0); PGP(14:1(9Z)/16:0); Palmityl-CoA; Phosphate; Pyrophosphate; Water

Pathway: Cardiolipin Biosynthesis CL(14:1(9Z)/16:0/18:1(11Z)/22:0) (SMP0010200, PW011058)